Reactions with no subsystem in Helicobacter cetorum (strain ATCC BAA-540 / MIT 99-5656)
Subsystem of Path2Models BMID000000142418, a genome-scale metabolic model of Helicobacter cetorum (strain ATCC BAA-540 / MIT 99-5656). It holds 11 reactions and 22 genes.

reaction | equation | compartment | EC | gene rule | PMID
MNXR56677_i: succinate:acceptor oxidoreductase | AH2 + fumarate(2-) <-> succinate(2-) + an oxidized electron acceptor | intracellular | 1.3.99.1 | HCD_00300 or HCD_00305 or HCD_00310 | -
MNXR4427_i: methanol:hydrogen-peroxide oxidoreductase | 2 H2O + formaldehyde <-> methanol + hydrogen peroxide | intracellular | 1.11.1.21, 1.11.1.6, 1.11.1.7 | HCD_01845 | -
MNXR30608_i: citrate hydroxymutase | isocitrate(3-) <-> citrate | intracellular | 4.2.1.3 | HCD_06955 | -
MNXR1171_i: citrate oxaloacetate-lyase (forming acetate from the pro-S carboxymethyl group of citrate) | citrate <-> acetate + oxaloacetate | intracellular | 4.1.3.6 | HCD_00145 | -
MNXR4132_i: pyruvate:NAD+ 2-oxidoreductase (CoA-acetylating) | CoA + pyruvate + NAD(+) <-> NADH(2-) + CO(2) + acetyl-CoA(4-) | intracellular | 1.2.1.-, 1.2.1.51, 1.2.4.1, 1.8.1.4, 2.3.1.12 | HCD_08000 or HCD_08005 or HCD_08010 or HCD_08015 | -
MNXR48676_i: Acetyl-CoA:carbon-dioxide ligase (ADP-forming) | acetyl-CoA(4-) + Carboxybiotin-carboxyl-carrier protein <-> malonyl-CoA(5-) + Holo-[carboxylase] | intracellular | 6.4.1.2 | HCD_01470 or HCD_02030 or HCD_07495 or HCD_07500 | -
MNXR48675_i: biotin-carboxyl-carrier-protein:carbon-dioxide ligase (ADP-forming) | ATP + bicarbonate + Holo-[carboxylase] <-> Carboxybiotin-carboxyl-carrier protein + ADP + phosphate | intracellular | 6.3.4.14 | HCD_07495 or HCD_01470 or HCD_02030 or HCD_07500 | -
MNXR595_i: 2-Oxoglutarate dehydrogenase complex | CoA + 2-oxoglutarate + NAD(+) <-> NADH(2-) + CO(2) + succinyl-CoA(5-) | intracellular | 1.2.1.52, 1.2.4.2, 1.8.1.4, 2.3.1.61 | HCD_01295 or HCD_01300 or HCD_01305 or HCD_01310 | -
MNXR48458_i: 2-oxoglutarate:[dihydrolipoyllysine-residue succinyltransferase]-lipoyllysine 2-oxidoreductase (decarboxylating, acceptor-succinylating) | 2 H(+) + 2-oxoglutarate + Enzyme N6-(lipoyl)lysine <-> CO(2) + [Dihydrolipoyllysine-residue succinyltransferase] S-succinyldihydrolipoyllysine | intracellular | 1.2.4.2 | HCD_01295 or HCD_01300 or HCD_01305 or HCD_01310 | -
MNXR55423_i: R09094 | H(+) + formate <-> CO(2) + H2 | intracellular | - | HCD_05390 or HCD_05395 or HCD_05400 or HCD_05405 | -
BIOMASS_REACTION | glycine + L-tyrosine zwitterion + L-aspartate(1-) + L-lysinium(1+) + L-threonine zwitterion + L-isoleucine zwitterion + L-leucine zwitterion + L-valine zwitterion + L-argininium(1+) + L-asparagine zwitterion + glutamate(1-) + L-glutamine zwitterion + L-proline + L-histidine zwitterion + L-alanine zwitterion + L-serine + L-cysteine zwitterion + L-methionine zwitterion + L-phenylalanine + L-tryptophan zwitterion + AMP + GMP(3-) + CMP + UMP(2-) + dAMP + dGMP(2-) + dCMP(2-) + dTMP + glycogen + ATP -> ADP + phosphate + biomass | biomass | - | - | -